Path2Models BMID000000141920: Propanoate metabolism
Organism: Salmonella typhimurium (strain 14028s / SGSC 2262)
26 reactions and 43 genes.
The model assigns no subsystems; reactions are grouped by the KEGG pathway of their KEGG reaction, so a group may be only a fragment of its pathway. Arrows are two-way because the pipeline did not curate directions.

reaction | equation | compartment | EC | gene rule | PMID
Acetyl-CoA:acetyl-CoA C-acetyltransferase | CoA + acetoacetyl-CoA(4-) <=> 2 acetyl-CoA(4-) | intracellular | 2.3.1.16, 2.3.1.9 | STM14_3646 | -
3-Oxopropanoate:NAD+ oxidoreductase (decarboxylating, CoA-acetylating) | CoA + 3-oxopropanoate + NAD(+) <=> NADH(2-) + CO(2) + acetyl-CoA(4-) | intracellular | 1.2.1.-, 1.2.1.18, 1.2.1.27 | STM14_5312 | -
3-Oxopropanoate:NADP+ oxidoreductase (decarboxylating, CoA-acetylating) | CO(2) + acetyl-CoA(4-) + NADPH <=> CoA + 3-oxopropanoate + NADP(+) | intracellular | 1.2.1.-, 1.2.1.18 | STM14_5312 | -
beta-alanine:2-oxoglutarate aminotransferase | 3-oxopropanoate + L-glutamate <=> beta-alanine zwitterion + 2-oxoglutarate | intracellular | 2.6.1.19, 2.6.1.55 | STM14_3368 or MetaCyc_GH9O_3460_MONOMER | -
L-Alanine:3-oxopropanoate aminotransferase | 3-oxopropanoate + L-alanine zwitterion <=> beta-alanine zwitterion + pyruvate | intracellular | 2.6.1.18 | STM14_3368 | -
(2S,3R)-3-hydroxybutane-1,2,3-tricarboxylate pyruvate-lyase (succinate-forming) | pyruvate + succinate(2-) <=> (2S,3R)-3-hydroxybutane-1,2,3-tricarboxylate | intracellular | 4.1.3.30 | STM14_0431 or MetaCyc_GH9O_3222_MONOMER | -
(2S,3R)-3-Hydroxybutane-1,2,3-tricarboxylate hydro-lyase | (2S,3R)-3-hydroxybutane-1,2,3-tricarboxylate <=> (Z)-but-2-ene-1,2,3-tricarboxylate + H2O | intracellular | 4.2.1.99 | STM14_0190 or MetaCyc_GH9O_196_MONOMER | -
2-Hydroxybutane-1,2,3-tricarboxylate hydro-lyase | (2R,3S)-2-methylcitrate <=> (Z)-but-2-ene-1,2,3-tricarboxylate + H2O | intracellular | 4.2.1.79 | STM14_0433 | -
3-oxopropanoate:NADP+ oxidoreductase (CoA-malonylating) | H(+) + malonyl-CoA(5-) + NADPH <=> CoA + 3-oxopropanoate + NADP(+) | intracellular | 1.2.1.-, 1.2.1.18, 1.2.1.75 | STM14_5312 | -
Acetyl-CoA:carbon-dioxide ligase (ADP-forming) | H(+) + malonyl-CoA(5-) + ADP + phosphate <=> acetyl-CoA(4-) + ATP + bicarbonate | intracellular | 6.4.1.2 | STM14_0274 or STM14_2914 or STM14_4076 or STM14_4077 | -
(S)-Methylmalonate semialdehyde:NAD+ oxidoreductase (CoA-propanoylating) | CoA + NAD(+) + (S)-methylmalonate semialdehyde <=> NADH(2-) + CO(2) + propionyl-CoA(4-) | intracellular | 1.2.1.27 | STM14_5312 | -
Propane-1,3-diol:NAD+ 1-oxidoreductase | H(+) + NADH(2-) + propanal <=> propan-1-ol + NAD(+) | intracellular | 1.1.1.1, 1.1.1.202 | STM14_2541 or MetaCyc_GH9O_1491_MONOMER or MetaCyc_GH9O_1728_MONOMER or MetaCyc_GH9O_2684_MONOMER | -
propanal:NAD+ oxidoreductase (CoA-acylating) | H(+) + NADH(2-) + propionyl-CoA(4-) <=> CoA + NAD(+) + propanal | intracellular | 1.2.1.10, 1.2.1.27 | STM14_2540 | -
Propane-1,2-diol:NAD+ oxidoreductase | H(+) + NADH(2-) + (S)-lactaldehyde <=> propane-1,2-diol + NAD(+) | intracellular | 1.1.1.77 | STM14_3586 | -
propane-1,2-diol hydro-lyase | H2O + propanal <=> propane-1,2-diol | intracellular | 4.2.1.28 | STM14_2529 or STM14_2530 or STM14_2531 | -
3-Oxopropanoate:NAD+ oxidoreductase (decarboxylating, CoA-acetylating) | H(+) + NADH(2-) + (R)-methylmalonyl-CoA(5-) <=> CoA + NAD(+) + (S)-methylmalonate semialdehyde | intracellular | 1.2.1.18 | STM14_5312 | -
propanoyl-CoA:phosphate propanoyltransferase | CoA + propanoyl phosphate <=> propionyl-CoA(4-) + phosphate | intracellular | 2.3.1.8, 2.3.1.n10 | STM14_2883 or STM14_2536 | -
propanoyl-CoA:formate C-propanoyltransferase | formate + propionyl-CoA(4-) <=> CoA + 2-oxobutanoate | intracellular | 2.3.1.54 | STM14_1099 or STM14_3923 or STM14_4946 or STM14_984 | -
Propionyladenylate:CoA propionyltransferase | H(+) + AMP + propionyl-CoA(4-) <=> CoA + propanoyl-AMP(1-) | intracellular | 6.2.1.1, 6.2.1.17 | STM14_0434 or STM14_5141 | -
ATP:propanoate adenylyltransferase | H(+) + ATP + propionate <=> diphosphate(3-) + propanoyl-AMP(1-) | intracellular | 2.8.3.1, 6.2.1.1, 6.2.1.17 | STM14_0434 or STM14_5141 | -
propanoyl-CoA:oxaloacetate C-propanoyltransferase (thioester-hydrolysing, 1-carboxyethyl-forming) | H2O + oxaloacetate + propionyl-CoA(4-) <=> H(+) + (2R,3S)-2-methylcitrate + CoA | intracellular | 2.3.3.5, 4.1.3.31 | STM14_0432 | -
3-Hydroxypropionyl-CoA hydro-lyase | H2O + acryloyl-CoA(4-) <=> 3-hydroxypropanoyl-CoA(4-) | intracellular | 4.2.1.116, 4.2.1.17 | STM14_2937 or STM14_4789 or MetaCyc_GH9O_3218_MONOMER | -
glycerone-phosphate phosphate-lyase (methylglyoxal-forming) | methylglyoxal + phosphate <=> glycerone phosphate | intracellular | 4.2.3.3 | STM14_1221 or MetaCyc_GH9O_2478_MONOMER | -
ATP:propanoate phosphotransferase | ATP + propionate <=> propanoyl phosphate + ADP | intracellular | 2.7.2.1, 2.7.2.15 | STM14_3924 or STM14_2546 or STM14_2882 or MetaCyc_GH9O_1045_MONOMER or MetaCyc_GH9O_4035_MONOMER | -
Succinate:CoA ligase (ADP-forming) | ADP + phosphate + succinyl-CoA(5-) <=> CoA + succinate(2-) + ATP | intracellular | 6.2.1.4, 6.2.1.5 | STM14_0857 or STM14_0858 | -
Succinate:CoA ligase (GDP-forming) | H(+) + CoA + succinate(2-) + GTP <=> GDP(2-) + phosphate + succinyl-CoA(5-) | intracellular | 6.2.1.4 | STM14_0857 or STM14_0858 | -

Genes: STM14_0857, STM14_0858, STM14_3646, STM14_5312, STM14_2937, STM14_4789, MetaCyc_GH9O_3218_MONOMER, STM14_3368, MetaCyc_GH9O_3460_MONOMER, STM14_2529, STM14_2530, STM14_2531, STM14_2541, MetaCyc_GH9O_1491_MONOMER, MetaCyc_GH9O_1728_MONOMER, MetaCyc_GH9O_2684_MONOMER, STM14_2540, STM14_1221, MetaCyc_GH9O_2478_MONOMER, STM14_3586, STM14_0274, STM14_2914, STM14_4076, STM14_4077, STM14_2883, STM14_2536, STM14_1099, STM14_3923, STM14_4946, STM14_984, STM14_3924, STM14_2546, STM14_2882, MetaCyc_GH9O_1045_MONOMER, MetaCyc_GH9O_4035_MONOMER, STM14_0433, STM14_0190, MetaCyc_GH9O_196_MONOMER, STM14_0434, STM14_5141, STM14_0431, MetaCyc_GH9O_3222_MONOMER, STM14_0432